Serine Biosynthesis in an organism or community that the file does not name
Subsystem of Flavobacterium johnsonia johnsoniae UW101 SEED model (ModelSEED/ProjectNotebooks), a genome-scale metabolic model of an organism or community that the file does not name. It holds 3 reactions and 5 genes.

1. 3-Phospho-D-glycerate:NAD+ 2-oxidoreductase (rxn01101), EC 1.1.1.95
   NAD + 3-Phosphoglycerate <=> NADH + H+ + 3-Phosphonooxypyruvate  (cytosol)
   Genes: (peg.2450) or (peg.835)

2. 3-Phosphoserine:2-oxoglutarate aminotransferase (rxn02914), EC 2.6.1.52
   2-Oxoglutarate + phosphoserine <=> L-Glutamate + 3-Phosphonooxypyruvate  (cytosol)
   Genes: peg.2451

3. L-O-Phosphoserine phosphohydrolase (rxn00420), EC 3.1.3.3
   H2O + phosphoserine => Phosphate + L-Serine + H+  (cytosol)
   Genes: (peg.1706) or (peg.3113)

Genes: peg.2450, peg.835, peg.2451, peg.1706, peg.3113